One subsystem of AGORA2 Helicobacter pylori GAM270ASi, a genome-scale metabolic model of Helicobacter pylori GAM270ASi, version 2.01: 10 reactions and 11 genes.
Reactions are grouped by the subsystem they have in other AGORA2 strains.

1. Phosphoacetylglucosamine Mutase, EC 5.4.2.3
   N-acetyl-D-glucosamine 6-phosphate(2-) <-> N-Acetyl-D-glucosamine 1-phosphate  (cytoplasm)
   Genes: WP_001959403.1 or HMPREF1423_RS03540

2. UDP-N-Acetylglucosamine Diphosphorylase, EC 2.7.7.23
   N-Acetyl-D-glucosamine 1-phosphate + proton + UTP -> Diphosphate + UDP-N-acetyl-alpha-D-glucosamine(2-)  (cytoplasm)
   Genes: 1159051.3.773_5_4.peg

3. UDP-N-Acetylglucosamine 4-Epimerase, EC 5.1.3.7
   UDP-N-acetyl-alpha-D-glucosamine(2-) <-> UDP-N-acetyl-D-galactosamine(2-)  (cytoplasm)
   Genes: HMPREF1423_RS09950

4. UDP-N-acetylglucosamine acyltransferase, EC 2.3.1.129
   (R)-3-Hydroxytetradecanoyl-[acyl-carrier protein] + UDP-N-acetyl-alpha-D-glucosamine(2-) <-> acyl carrier protein + UDP-3-O-(3-hydroxytetradecanoyl)-N-acetylglucosamine  (cytoplasm)
   Genes: HMPREF1423_RS10295 or WP_001960958.1

5. UDP-N-acetylglucosamine 1-carboxyvinyltransferase (EC 2.5.1.7)
   Phosphoenolpyruvate + UDP-N-acetyl-alpha-D-glucosamine(2-) <-> hydrogenphosphate + UDP-N-acetyl-3-O-(1-carboxyvinyl)-D-glucosamine  (cytoplasm)
   Genes: WP_001960567.1 or HMPREF1423_RS08855

6. N-Acetylneuraminate 9-Phosphate Pyruvate-Lyase (Pyruvate-Phosphorylating), EC 2.5.1.57
   N-acetyl-D-mannosamine 6-phosphate(2-) + Water + Phosphoenolpyruvate -> N-Acetylneuraminate 9-phosphate + hydrogenphosphate  (cytoplasm)
   Genes: WP_000655127.1

7. N-acetylneuraminate synthase, EC 2.5.1.56, 4.1.3.19
   N-acetyl-D-mannosamine + Water + Phosphoenolpyruvate -> N-acetylneuraminate + hydrogenphosphate  (cytoplasm)
   Genes: WP_000655127.1

8. CMP Sialic Acid Synthase, EC 2.7.7.43
   N-acetylneuraminate + CTP -> CMP-N-acetyl-beta-neuraminate(2-) + Diphosphate  (cytoplasm)
   Genes: HMPREF1423_RS06540

9. UDPglucosamine 4-epimerase
   UDP-glucosamine <-> UDP-galactosamine  (cytoplasm)
   Genes: HMPREF1423_RS09950

10. Glutamine-Fructose-6-Phosphate Transaminase, EC 2.6.1.16
   D-Fructose 6-phosphate + L-glutamine -> D-Glucosamine 6-phosphate + L-glutamate  (cytoplasm)
   Genes: 1159051.3.453.peg

Subsystem: Aminosugar metabolism